Cardiolipin Biosynthesis CL(18:1(9Z)/18:0/20:3(11Z,14Z,17Z)/22:5(4Z,7Z,10Z,13Z,16Z)) (SMP0291956)

Organism: Mus musculus
Category: Metabolite Pathway / Metabolic

Description:
Cardiolipin (CL) is an important component of the inner mitochondrial membrane where it constitutes about 20% of the total lipid composition. It is essential for the optimal function of numerous enzymes that are involved in mitochondrial energy metabolism (Wikipedia). Cardiolipin biosynthesis occurs mainly in the mitochondria, but there also exists an alternative synthesis route for CDP-diacylglycerol that takes place in the endoplasmic reticulum. This second route may supplement this pathway. All membrane-localized enzymes are coloured dark green in the image. First, dihydroxyacetone phosphate (or glycerone phosphate) from glycolysis is used by the cytosolic enzyme glycerol-3-phosphate dehydrogenase [NAD(+)] to synthesize sn-glycerol 3-phosphate. Second, the mitochondrial outer membrane enzyme glycerol-3-phosphate acyltransferase esterifies an acyl-group to the sn-1 position of sn-glycerol 3-phosphate to form 1-acyl-sn-glycerol 3-phosphate (lysophosphatidic acid or LPA). Third, the enzyme 1-acyl-sn-glycerol-3-phosphate acyltransferase converts LPA into phosphatidic acid (PA or 1,2-diacyl-sn-glycerol 3-phosphate) by esterifying an acyl-group to the sn-2 position of the glycerol backbone. PA is then transferred to the inner mitochondrial membrane to continue cardiolipin synthesis. Fourth, magnesium-dependent phosphatidate cytidylyltransferase catalyzes the conversion of PA into CDP-diacylglycerol. Fifth, CDP-diacylglycerol--glycerol-3-phosphate 3-phosphatidyltransferase synthesizes phosphatidylglycerophosphate (PGP). Sixth, phosphatidylglycerophosphatase and protein-tyrosine phosphatase dephosphorylates PGP to form phosphatidylglycerol (PG). Last, cardiolipin synthase catalyzes the synthesis of cardiolipin by transferring a phosphatidyl group from a second CDP-diacylglycerol to PG. It requires a divalent metal cation cofactor.

Proteins:
Glycerol-3-phosphate dehydrogenase [NAD(+)], cytoplasmic (Gpd1, P13707); Glycerol-3-phosphate dehydrogenase [NAD(+)], cytoplasmic (Gpd1, Q5DTS5); 1-Acyl-sn-glycerol-3-phosphate acyltransferase epsilon (Agpat5, Q9D1E8); 1-acyl-sn-glycerol-3-phosphate acyltransferase epsilon (Agpat5, Q8CGN6); Phosphatidate cytidylyltransferase 2 (Cds2, Q99L43); Phosphatidate cytidylyltransferase 2 (Cds2, Q6NSU1); CDP-diacylglycerol--glycerol-3-phosphate 3-phosphatidyltransferase, mitochondrial (Pgs1, Q8BHF7); CDP-diacylglycerol--glycerol-3-phosphate 3-phosphatidyltransferase, mitochondrial (Pgs1, Q8R4R7); Phosphatidylglycerophosphatase and protein-tyrosine phosphatase 1 (Ptpmt1, Q66GT5); Phosphatidylglycerophosphatase and protein-tyrosine phosphatase 1 (Ptpmt1, Q9D622); Glycerol-3-phosphate acyltransferase; Cardiolipin synthase

Genes in the diagram:
Gpam, Crls1

Metabolites:
CDP-DG(18:1(9Z)/18:0); Coenzyme A; Cytidine monophosphate; Cytidine triphosphate; Dihydroxyacetone phosphate; Glycerol 3-phosphate; Hydrogen Ion; LysoPA(18:1(9Z)/0:0); NAD; NADH; Oleoyl-CoA; PA(18:1(9Z)/18:0); PG(16:0/16:0); PGP(18:1(9Z)/18:0); Phosphate; Pyrophosphate; Stearoyl-CoA; Water

Reactions among these elements:
1. Dihydroxyacetone phosphate + NADH => Glycerol 3-phosphate + NAD; catalyst: Glycerol-3-phosphate dehydrogenase [NAD(+)], cytoplasmic (Gpd1)
2. Oleoyl-CoA + Glycerol 3-phosphate => Coenzyme A + LysoPA(18:1(9Z)/0:0); catalyst: Glycerol-3-phosphate acyltransferase (Gpam), glycerol-3-phosphate acyltransferase
3. LysoPA(18:1(9Z)/0:0) + Stearoyl-CoA => PA(18:1(9Z)/18:0) + Coenzyme A; catalyst: 1-Acyl-sn-glycerol-3-phosphate acyltransferase epsilon (Agpat5)
4. Cytidine triphosphate + PA(18:1(9Z)/18:0) => Pyrophosphate + CDP-DG(18:1(9Z)/18:0); catalyst: Phosphatidate cytidylyltransferase 2 (Cds2)
5. CDP-DG(18:1(9Z)/18:0) + Glycerol 3-phosphate => PGP(18:1(9Z)/18:0) + Cytidine monophosphate; catalyst: CDP-diacylglycerol--glycerol-3-phosphate 3-phosphatidyltransferase, mitochondrial (Pgs1)

References:
PMID 3027100, PMID 3755721, PMID 3015943, PMID 1721057, PMID 16682971, PMID 16141072